Carbon fixation pathways in prokaryotes - Chlamydia trachomatis E/SotonE4
KEGG pathway ctre00720
Organism: Chlamydia trachomatis E/SotonE4 (Prokaryotes > Bacteria > Chlamydiota > Chlamydia)
Genes are placed on KEGG's reference pathway by orthology. The organism may not use every step.
Class: Metabolism > Energy metabolism

[Reactions]
* Acetyl-CoA => Malonyl-CoA. ATP + Acetyl-CoA + HCO3- <=> ADP + Orthophosphate + Malonyl-CoA (R00742, EC 6.4.1.2). Catalysed by acetyl-CoA carboxylase, biotin carboxylase subunit: SOTONE4_00126; acetyl-CoA carboxylase carboxyl transferase subunit alpha: SOTONE4_00273; acetyl-CoA carboxylase carboxyl transferase subunit beta: SOTONE4_00301; acetyl-CoA carboxylase biotin carboxyl carrier protein: SOTONE4_00125.
* Succinate <=> Fumarate. Quinone + Succinate <=> Hydroquinone + Fumarate (R02164, EC 1.3.5.1). Catalysed by succinate dehydrogenase flavoprotein subunit: SOTONE4_00624; succinate dehydrogenase iron-sulfur subunit: SOTONE4_00623; succinate dehydrogenase cytochrome b subunit: SOTONE4_00626.
* Fumarate <=> (S)-Malate. (S)-Malate <=> Fumarate + H2O (R01082, EC 4.2.1.2). Catalysed by fumarate hydratase, class II: SOTONE4_00914.
* Oxaloacetate => (S)-Malate. (S)-Malate + NAD+ <=> Oxaloacetate + NADH + H+ (R00342, EC 1.1.1.37). Catalysed by malate dehydrogenase: SOTONE4_00395.
* Succinate => Succinyl-CoA. ATP + Succinate + CoA <=> ADP + Orthophosphate + Succinyl-CoA (R00405, EC 6.2.1.5). Catalysed by succinyl-CoA synthetase alpha subunit: SOTONE4_00878; succinyl-CoA synthetase beta subunit: SOTONE4_00877.
* 10-Formyltetrahydrofolate => 5,10-Methenyltetrahydrofolate. 5,10-Methenyltetrahydrofolate + H2O <=> 10-Formyltetrahydrofolate + H+ (R01655, EC 3.5.4.9). Catalysed by methylenetetrahydrofolate dehydrogenase (NADP+) / methenyltetrahydrofolate cyclohydrolase: SOTONE4_00082.
* 5,10-Methenyltetrahydrofolate => 5,10-Methylenetetrahydrofolate. 5,10-Methylenetetrahydrofolate + NADP+ <=> 5,10-Methenyltetrahydrofolate + NADPH (R01220, EC 1.5.1.5). Catalysed by methylenetetrahydrofolate dehydrogenase (NADP+) / methenyltetrahydrofolate cyclohydrolase: SOTONE4_00082.
